Dialister invisus DSM 15470 (cgj-tang/MAMBO_MCMC_run): Valine, leucine, and isoleucine metabolism
Organism: Dialister invisus DSM 15470
3 reactions and 2 genes.
The model file names no subsystems; reactions are grouped by the subsystem or pathway that their identifiers have in BiGG, VMH, KEGG or MetaCyc, so a group may be only a fragment of its pathway.

1. acyl-CoA dehydrogenase (Isobutiryl-CoA) (ACOADH2), EC 1.3.8.1
   2 isobutyryl-CoA(4-) + O2 => 2 2-Methylprop-2-enoyl-CoA + 2 H2O  (cytosol)
   Genes: g.2571.peg.518

2. L-leucine:NAD+ oxidoreductase(deaminating) (LLEUDr), EC 1.4.1.9
   H2O + L-leucine + NAD+ <=> 4-methyl-2-oxopentanoate + H+ + NADH + Ammonium  (cytosol)
   Genes: Unknown

3. ile-L[c]:nad[c]+ oxidoreductase(deaminating) (L_ILE3MR), EC 1.4.1.9
   H2O + L-isoleucine + NAD+ <=> 3-methyl-2-oxopentanoate + H+ + NADH + Ammonium  (cytosol)
   Genes: Unknown